72361.9 (emmamglass/ProbioticsAndWomensHealth): Ubiquinone and other terpenoid-quinone biosynthesis
Organism: Bacillus vallismortis
22 reactions and 28 genes.
The model file names no subsystems; reactions are grouped by the subsystem or pathway that their identifiers have in BiGG, VMH, KEGG or MetaCyc, so a group may be only a fragment of its pathway.
The model names genes by KEGG entries, such as hyl:LPB072_05095. These are probably homologs, not this organism's own genes.

reaction | equation | compartment | EC | gene rule | PMID
R08774 | 2-Polyprenyl-6-methoxy-1,4-benzoquinone + S-Adenosyl-L-methionine <=> 2-Polyprenyl-3-methyl-6-methoxy-1,4-benzoquinone + S-Adenosyl-homocysteine + H+ | cytosol | 2.1.1.201 | hyl:LPB072_05095 or bsu:BSU22750 or mara:D0851_03065 or gac:GACE_1325 or fbc:FB2170_16771 or dly:Dehly_0039 | -
S-Adenosyl-L-Methione:Demethylmenaquinone Methyltransferase | 2dmmq7 + S-Adenosyl-L-methionine <=> mql7 + S-Adenosyl-homocysteine + H+ | cytosol | 2.1.1.163 | hyl:LPB072_05095 or bsu:BSU22750 or mara:D0851_03065 or gac:GACE_1325 or fbc:FB2170_16771 or dly:Dehly_0039 | -
S-adenosyl-L-methione:demethylmenaquinol methyltransferase | Demethylmenaquinol + S-Adenosyl-L-methionine <=> Menaquinol + S-Adenosyl-homocysteine + H+ | cytosol | 2.1.1.163 | hyl:LPB072_05095 or bsu:BSU22750 or mara:D0851_03065 or gac:GACE_1325 or fbc:FB2170_16771 or dly:Dehly_0039 | -
R05614 | 2-Octaprenyl-3-methyl-5-hydroxy-6-methoxy-1,4-benzoquinone + S-Adenosyl-L-methionine <=> Ubiquinone-8 + S-Adenosyl-homocysteine + 3 H+ | cytosol | 2.1.1.64 | bpro:PMF13cell1_03298 or abao:BEQ56_10890 | -
S-Adenosyl-L-Methionine:3-(All-Trans-Octaprenyl)Benzene-1,2-Diol 2-O-Methyltransferase | 2-Octaprenyl-6-hydroxyphenol + S-Adenosyl-L-methionine <=> 2-Octaprenyl-6-methoxyphenol + S-Adenosyl-homocysteine + H+ | cytosol | 2.1.1.222 | bpro:PMF13cell1_03298 or abao:BEQ56_10890 | -
S-Adenosyl-L-Methionine:3-Polyprenylcatechol 1-O-Methyltransferase; | 3-Polyprenylcatechol + S-Adenosyl-L-methionine <=> 2-Polyprenyl-6-methoxyphenol + S-Adenosyl-homocysteine + H+ | cytosol | 2.1.1.-, 2.1.1.222 | bpro:PMF13cell1_03298 or abao:BEQ56_10890 | -
R08781 | 2-Polyprenyl-3-methyl-5-hydroxy-6-methoxy-1,4-benzoquinone + S-Adenosyl-L-methionine <=> S-Adenosyl-homocysteine + Q | cytosol | 2.1.1.114, 2.1.1.64 | bpro:PMF13cell1_03298 or abao:BEQ56_10890 | -
Nadh:Menaquinone Oxidoreductase | NADH + H+ + mql7 <=> NAD + Menaquinol | cytosol | 1.6.5.2 | dgi:Desgi_2643 or bast:BAST_0973 or bst:GYO_1191 or sgv:B1H19_10390 | -
rxn03397_c | 2-Octaprenyl-6-methoxy-1,4-benzoquinone + S-Adenosyl-L-methionine => 2-Octaprenyl-3-methyl-6-methoxy-1,4-benzoquinone + S-Adenosyl-homocysteine + H+ | cytosol | 2.1.1.201 | hyl:LPB072_05095 or bsu:BSU22750 or mara:D0851_03065 or gac:GACE_1325 or fbc:FB2170_16771 or dly:Dehly_0039 | -
R08588 | Dehypoxanthine futalosine => Cyclic de-hypoxanthine futalosine + 2 H+ | cytosol | 1.21.-.- | tts:Ththe16_1102 | -
Menf | Chorismate <=> Isochorismate | cytosol | 5.4.4.2, 5.4.99.6 | bsl:A7A1_2151 or bss:BSUW23_15555 | -
Sephchc Synthase | 2-Oxoglutarate + H+ + Isochorismate => 2-Succinyl-5-enolpyruvyl-6-hydroxy-3-cyclohexene-1-carboxylate + CO2 | cytosol | 2.2.1.9 | bst:GYO_3336 | -
5-Enolpyruvoyl-6-Hydroxy-2-Succinylcyclohex-3-Ene-1-Carboxylate Pyruvate-Lyase [(1R,6R)-6-Hydroxy-2-Succinylcyclohexa-2,4-Diene-1-Carboxylate-Forming] | 2-Succinyl-5-enolpyruvyl-6-hydroxy-3-cyclohexene-1-carboxylate => Pyruvate + SHCHC | cytosol | 4.2.99.20 | bsn:BSn5_06250 | -
(1R,6R)-6-hydroxy-2-succinylcyclohexa-2,4-diene-1-carboxylate hydrolyase (2-succinylbenzoate-forming) | SHCHC => Succinylbenzoate + H2O | cytosol | 4.2.1.113 | bst:GYO_3332 | -
O-Succinylbenzoate:CoA ligase (AMP-forming) | Succinylbenzoate + ATP + CoA => Succinylbenzoyl-CoA + PPi + AMP + H+ | cytosol | 6.2.1.26 | bss:BSUW23_14945 | -
Naphthoate Synthase | H+ + Succinylbenzoyl-CoA <=> 1,4-Dihydroxy-2-naphthoyl-CoA + H2O | cytosol | 4.1.3.36 | bst:GYO_3334 | -
1,4-dihydroxy-2-naphthoyl-CoA hydrolase | H2O + 1,4-Dihydroxy-2-naphthoyl-CoA => CoA + H+ + 1-4-Dihydroxy-2-naphthoate | cytosol | 3.1.2.28 | bsr:I33_3259 | -
rxn04673 | 1-4-Dihydroxy-2-naphthoate + Phytyl diphosphate => Demethylphylloquinone + CO2 + PPi + 2 H+ | cytosol | 2.5.1.- | bss:BSUW23_19075 | -
rxn04674 | Demethylphylloquinone + S-Adenosyl-L-methionine => Vitamin K1 + S-Adenosyl-homocysteine + H+ | cytosol | 2.1.1.163 | hyl:LPB072_05095 or bsu:BSU22750 or mara:D0851_03065 or gac:GACE_1325 or fbc:FB2170_16771 or dly:Dehly_0039 | -
Tyrosine Transaminase | 2-Oxoglutarate + L-Tyrosine <=> L-Glutamate + p-hydroxyphenylpyruvate | cytosol | 2.6.1.1, 2.6.1.5, 2.6.1.57 | bst:GYO_1248 or bst:GYO_2463 or mdv:C5Q96_00430 or bsu:BSU22620 | -
4-Hydroxybenzoyl-CoA hydrolase | 4-Hydroxybenzoyl-CoA + H2O => CoA + H+ + 4-Hydroxybenzoate | cytosol | 3.1.2.23 | ebh:BSEPE_1076 | -
4-hydroxy-3-polyprenylbenzoate carboxy-lyase | 2-Polyprenylphenol + CO2 <=> 4-Hydroxy-3-polyprenylbenzoate + H+ | cytosol | 4.1.1.- | bsy:I653_01830 | -

Genes: hyl:LPB072_05095, bsu:BSU22750, mara:D0851_03065, gac:GACE_1325, fbc:FB2170_16771, dly:Dehly_0039, dgi:Desgi_2643, bast:BAST_0973, bst:GYO_1191, sgv:B1H19_10390, bss:BSUW23_19075, tts:Ththe16_1102, bst:GYO_3332, bsl:A7A1_2151, bss:BSUW23_15555, bpro:PMF13cell1_03298, abao:BEQ56_10890, bst:GYO_3336, bsn:BSn5_06250, bst:GYO_1248, bst:GYO_2463, mdv:C5Q96_00430, bsu:BSU22620, bss:BSUW23_14945, ebh:BSEPE_1076, bst:GYO_3334, bsr:I33_3259, bsy:I653_01830